Lipopolysaccharide biosynthesis in an organism or community that the file does not name
Subsystem of Psychrobacter_sp_S38_bc33_testmultiplegenomes (TheMEMOLab/SalmonMicrobialGenomeAtlas_SMGA), a genome-scale metabolic model of an organism or community that the file does not name. It holds 18 reactions and 13 genes.
The model file names no subsystems; reactions are grouped by the subsystem or pathway that their identifiers have in BiGG, VMH, KEGG or MetaCyc, so a group may be only a fragment of its pathway.

1. phosphoenolpyruvate D arabinose 5 phosphate C 1 carboxyvinyltransferase phosphate hydrolysing 2 carboxy 2 oxoethyl forming (R_rxn02331), EC 2.5.1.55, 4.1.2.16
   H2O + Phosphoenolpyruvate + D-Arabinose 5-phosphate -> Phosphate + 3-Deoxy-D-manno-octulosonate 8-phosphate  (cytosol)
   Genes: Psychrobacter_sp._S38_bc33__testmultiplegenomes.RAST.CDS.468

2. 3 Deoxy D manno octulosonate 8 phosphate 8 phosphohydrolase (R_rxn02404), EC 3.1.3.45
   H2O + 3-Deoxy-D-manno-octulosonate 8-phosphate -> Phosphate + 3-Deoxy-D-manno-2-octulosonate  (cytosol)
   Genes: Psychrobacter_sp._S38_bc33__testmultiplegenomes.RAST.CDS.2759

3. CTP 3 deoxy D manno octulosonate cytidylyltransferase (R_rxn02405), EC 2.7.7.38
   CTP + 3-Deoxy-D-manno-2-octulosonate -> H+ + Diphosphate + CMP-3-deoxy-D-manno-octulosonate  (cytosol)
   Genes: Psychrobacter_sp._S38_bc33__testmultiplegenomes.RAST.CDS.2115

4. CMP 3 deoxy D manno oct 2 ulosonate lipid IVA 3 deoxy D manno oct 2 ulosonate transferase (R_rxn03182), EC 2.4.99.12
   CMP-3-deoxy-D-manno-octulosonate + 2,3,2'3'-Tetrakis(beta-hydroxymyristoyl)-D-glucosaminyl-1,6-beta-D-glucosamine 1,4'-bisphosphate <-> H+ + CMP + KDO-lipid IV(A)  (cytosol)
   Genes: Psychrobacter_sp._S38_bc33__testmultiplegenomes.RAST.CDS.1837

5. CMP 3 deoxy D manno oct 2 ulosonate KDO lipid IVA 3 deoxy D manno oct 2 ulosonate transferase (R_rxn03439), EC 2.4.99.13
   CMP-3-deoxy-D-manno-octulosonate + KDO-lipid IV(A) <-> H+ + CMP + KDO(2)-lipid IV(A)  (cytosol)
   Genes: Psychrobacter_sp._S38_bc33__testmultiplegenomes.RAST.CDS.1837

6. R05146 (R_rxn06865), EC 2.3.1.-, 2.3.1.241
   KDO(2)-lipid IV(A) + Dodecanoyl-ACP (n-C12:0ACP) -> ACP + KDO(2)-lipid IV(A) with laurate  (cytosol)
   Genes: Psychrobacter_sp._S38_bc33__testmultiplegenomes.RAST.CDS.2264 or Psychrobacter_sp._S38_bc33__testmultiplegenomes.RAST.CDS.272

7. R05075 (R_rxn06848), EC 2.3.1.-
   Myristoyl-ACP (n-C14:0ACP) + KDO(2)-lipid IV(A) with laurate -> ACP + KDO(2)-lipid (A)  (cytosol)
   Genes: unknown gene

8. D glycero beta D manno heptose 7 phosphate aldose ketose isomerase (R_rxn03917), EC 5.3.1.28
   Sedoheptulose 7-phosphate -> D-Glycero-D-manno-heptose 7-phosphate  (cytosol)
   Genes: unknown gene

9. ATP D glycero beta D manno heptose 7 phosphate 1 phosphotransferase (R_rxn03918), EC 2.7.1.167
   ATP + D-Glycero-D-manno-heptose 7-phosphate -> H+ + ADP + D-Glycero-D-manno-heptose 1,7-bisphosphate  (cytosol)
   Genes: unknown gene

10. D glycero beta D manno heptose 1 7 bisphosphate 7 phosphohydrolase (R_rxn03919), EC 3.1.3.82
   H2O + D-Glycero-D-manno-heptose 1,7-bisphosphate -> Phosphate + D-Glycero-D-manno-heptose 1-phosphate  (cytosol)
   Genes: unknown gene

11. ATP D glycero beta D manno heptose 1 phosphate adenylyltransferase (R_rxn03916), EC 2.7.7.70
   ATP + D-Glycero-D-manno-heptose 1-phosphate -> Diphosphate + ADP-D-glycero-D-manno-heptose  (cytosol)
   Genes: unknown gene

12. ADP D glycero D manno heptose 6 epimerase (R_rxn03511), EC 5.1.3.20
   ADP-D-glycero-D-manno-heptose -> ADP-L-glycero-D-manno-heptose  (cytosol)
   Genes: unknown gene

13. 3 Hydroxytetradecanoly acyl carrier protein UDP N acetyl glucosamine 3 O 3 hydroxytetradecanoyltransferase (R_rxn06729), EC 2.3.1.129
   H+ + UDP-N-acetyl-D-glucosamine + (R)-3-Hydroxytetradecanoyl-[acyl-carrier protein] -> UDP-3-O-(3-hydroxytetradecanoyl)-N-acetylglucosamine + ACP  (cytosol)
   Genes: Psychrobacter_sp._S38_bc33__testmultiplegenomes.RAST.CDS.1915 or Psychrobacter_sp._S38_bc33__testmultiplegenomes.RAST.CDS.1687

14. UDP 3 O 3R 3 hydroxymyristoyl N acetylglucosamine amidohydrolase (R_rxn03146), EC 3.5.1.108
   H2O + UDP-3-O-(3-hydroxytetradecanoyl)-N-acetylglucosamine <-> Acetate + UDP-3-O-(3-hydroxytetradecanoyl)-D-glucosamine  (cytosol)
   Genes: Psychrobacter_sp._S38_bc33__testmultiplegenomes.RAST.CDS.622

15. 3R 3 hydroxymyristoyl acyl carrier protein UDP 3 O 3R 3 hydroxymyristoyl alpha D glucosamine N acetyltransferase (R_rxn06723), EC 2.3.1.191
   UDP-3-O-(3-hydroxytetradecanoyl)-D-glucosamine + (R)-3-Hydroxytetradecanoyl-[acyl-carrier protein] -> UDP-2,3-bis(3-hydroxytetradecanoyl)glucosamine + ACP  (cytosol)
   Genes: Psychrobacter_sp._S38_bc33__testmultiplegenomes.RAST.CDS.1913

16. UDP 2 3 bis3R 3 hydroxymyristoyl alpha D glucosamine 2 3 bis3R 3 hydroxymyristoyl beta D glucosaminyl 1 phosphate phosphohydrolase (R_rxn03130), EC 3.6.1.54
   H2O + UDP-2,3-bis(3-hydroxytetradecanoyl)glucosamine -> 2 H+ + UMP + 2,3-Bis(3-hydroxytetradecanoyl)-beta-D-glucosaminyl 1-phosphate  (cytosol)
   Genes: Psychrobacter_sp._S38_bc33__testmultiplegenomes.RAST.CDS.254

17. UDP 2 3 bis3 hydroxytetradecanoylglucosamine 2 3 bis 3 hydroxytetradecanoyl alpha D glucosaminyl 1 phosphate 2 3 bis3 hydroxytetradecanoyl glucosaminyltransferase (R_rxn03159), EC 2.4.1.182
   UDP-2,3-bis(3-hydroxytetradecanoyl)glucosamine + 2,3-Bis(3-hydroxytetradecanoyl)-beta-D-glucosaminyl 1-phosphate <-> UDP + Lipid A Disaccharide  (cytosol)
   Genes: Psychrobacter_sp._S38_bc33__testmultiplegenomes.RAST.CDS.2776

18. ATP 2 3 2 3 tetrakis3 hydroxytetradecanoyl D glucosaminyl beta D 1 6 glucosaminyl alpha phosphate 4 O phosphotransferase (R_rxn03181), EC 2.7.1.130
   ATP + Lipid A Disaccharide -> H+ + ADP + 2,3,2'3'-Tetrakis(beta-hydroxymyristoyl)-D-glucosaminyl-1,6-beta-D-glucosamine 1,4'-bisphosphate  (cytosol)
   Genes: Psychrobacter_sp._S38_bc33__testmultiplegenomes.RAST.CDS.2114